Drug metabolism in Streptococcus agalactiae GB00115
Subsystem of AGORA2 Streptococcus agalactiae GB00115, a genome-scale metabolic model of Streptococcus agalactiae GB00115, version 2.01. It holds 171 reactions and 2 genes.

1. 1-hydroxy S-ibuprofen beta-glucuronidase
   1-hydroxy S-ibuprofen-glucuronide + H2O -> 1-hydroxy S-ibuprofen + D-glucuronate + H+  (cytosol)
   Genes: 1154903.3.1287_56.peg

2. 1-OH-midazolam-glucuronide beta-glucuronidase
   1-OH-midazolam-glucuronide + H2O -> 1-OH-midazolam + D-glucuronate  (cytosol)
   Genes: 1154903.3.1287_56.peg

3. 2-hydroxy-atorvastatin-acyl-glucuronide beta-glucuronidase
   2-hydroxy-atorvastatin-acyl-glucuronide + H2O -> 2-hydroxy-atorvastatin-acid / ortho-hydroxy-atorvastatin acid + D-glucuronate + H+  (cytosol)
   Genes: 1154903.3.1287_56.peg

4. 2-hydroxy-atorvastatin-lactone-glucuronide beta-glucuronidase
   2-hydroxy-atorvastatin-lactone-glucuronide + H2O -> 2-hydroxy-atorvastatin-lactone / ortho-hydroxy-atorvastatin lactone + D-glucuronate  (cytosol)
   Genes: 1154903.3.1287_56.peg

5. 2-hydroxy-S-ibuprofen beta-glucuronidase
   2-hydroxy S-ibuprofen-glucuronide + H2O -> 2-hydroxy-S-ibuprofen + D-glucuronate + H+  (cytosol)
   Genes: 1154903.3.1287_56.peg

6. 2-Hydroxy Carbamazepine Glucuronide beta-glucuronidase
   2-Hydroxy Carbamazepine Glucuronide + H2O -> 2-Hydroxycarbamazepine + D-glucuronate  (cytosol)
   Genes: 1154903.3.1287_56.peg

7. 2-Hydroxymetronidazole Glucuronide beta-glucuronidase
   2-Hydroxymetronidazole Glucuronide + H2O -> 2-Hydroxymetronidazole + D-glucuronate  (cytosol)
   Genes: 1154903.3.1287_56.peg

8. 3-hydroxy S-ibuprofen beta-glucuronidase
   3-hydroxy S-ibuprofen-glucuronide + H2O -> 3-hydroxy S-ibuprofen + D-glucuronate + H+  (cytosol)
   Genes: 1154903.3.1287_56.peg

9. 3-Hydroxy Carbamazepine Glucuronide beta-glucuronidase
   3-Hydroxy Carbamazepine Glucuronide + H2O -> 3-Hydroxycarbamazepine + D-glucuronate  (cytosol)
   Genes: 1154903.3.1287_56.peg

10. 3-Hydroxydesloratadine Glucuronide beta-glucuronidase
   3-Hydroxydesloratadine Glucuronide + H2O -> 3-Hydroxydesloratadine + D-glucuronate  (cytosol)
   Genes: 1154903.3.1287_56.peg

11. 3-Hydroxy N-Desethylamiodarone Glucuronide (3-Hydroxy_MDEA_Glc) (M15) beta-glucuronidase
   3-Hydroxy N-Desethylamiodarone Glucuronide (3-Hydroxy_MDEA_Glc) (M15) + H2O -> 3-Hydroxy N-Desethylamiodarone (3-Hydroxy_MDEA) (M8) + D-glucuronate  (cytosol)
   Genes: 1154903.3.1287_56.peg

12. 3-Hydroxymorphinan O-Glucuronide beta-glucuronidase
   3-Hydroxymorphinan O-Glucuronide + H2O -> 3-Hydroxymorphinan + D-glucuronate  (cytosol)
   Genes: 1154903.3.1287_56.peg

13. 4-Dehydroxytempol 1-O-Glucuronide beta-glucuronidase
   4-Dehydroxytempol 1-O-Glucuronide + H2O -> 4-Dehydroxytempol + D-glucuronate + H+  (cytosol)
   Genes: 1154903.3.1287_56.peg

14. 4-OH-midazolam-glucuronide beta-glucuronidase
   4-OH-midazolam-glucuronide + H2O -> 4-OH-midazolam + D-glucuronate  (cytosol)
   Genes: 1154903.3.1287_56.peg

15. 4-Hydroxydiclofenac Glucuronide beta-glucuronidase
   4-Hydroxydiclofenac Glucuronide + H2O -> 4-Hydroxydiclofenac + D-glucuronate + H+  (cytosol)
   Genes: 1154903.3.1287_56.peg

16. 4-Hydroxybenzyl Ketoprofen Glucuronide beta-glucuronidase
   4-Hydroxybenzyl Ketoprofen Glucuronide + H2O -> 4-Hydroxybenzyl Ketoprofen + D-glucuronate + H+  (cytosol)
   Genes: 1154903.3.1287_56.peg

17. 4-Hydroxy Levamisole Glucuronide beta-glucuronidase
   4-Hydroxy Levamisole Glucuronide + H2O -> 4-Hydroxy Levamisole (M1) + D-glucuronate  (cytosol)
   Genes: 1154903.3.1287_56.peg

18. 4-Hydroxymethamphetamine Glucuronide beta-glucuronidase
   4-Hydroxymethamphetamine Glucuronide + H2O -> 4-Hydroxymethamphetamine + D-glucuronate + H+  (cytosol)
   Genes: 1154903.3.1287_56.peg

19. 4-Hydroxypropranolol Glucuronide beta-glucuronidase
   4-Hydroxypropranolol Glucuronide + H2O -> 4-Hydroxypropanolol + D-glucuronate  (cytosol)
   Genes: 1154903.3.1287_56.peg

20. 4-Hydroxy Triazolam Glucuronide beta-glucuronidase
   4-Hydroxy Triazolam Glucuronide + H2O -> 4-Hydroxytriazolam + D-glucuronate  (cytosol)
   Genes: 1154903.3.1287_56.peg

21. 4-Hydroxyvoriconazole Glucuronide beta-glucuronidase
   4-Hydroxyvoriconazole Glucuronide + H2O -> 4-Hydroxyvoriconazole + D-glucuronate + H+  (cytosol)
   Genes: 1154903.3.1287_56.peg

22. 5-hydroxy-fluvastatin-glucuronide beta-glucuronidase
   5-hydroxy-fluvastatin-glucuronide + H2O -> 5-hydroxy-fluvastatin + D-glucuronate  (cytosol)
   Genes: 1154903.3.1287_56.peg

23. 5-Hydroxy-Sulfapyridine-O-Glucuronide beta-glucuronidase
   5-Hydroxy-Sulfapyridine-O-Glucuronide + H2O -> 5-Hydroxy-Sulfapyridine + D-glucuronate + H+  (cytosol)
   Genes: 1154903.3.1287_56.peg

24. 6-beta-OH-gliclazide-glucuronide beta-glucuronidase
   6-beta-OH-gliclazide-glucuronide + H2O -> 6-beta-OH-gliclazide + D-glucuronate  (cytosol)
   Genes: 1154903.3.1287_56.peg

25. 6-hydroxy-fluvastatin-glucuronide beta-glucuronidase
   6-hydroxy-fluvastatin-glucuronide + H2O -> 6-hydroxy-fluvastatin + D-glucuronate  (cytosol)
   Genes: 1154903.3.1287_56.peg

26. 7-beta-OH-gliclazide beta-glucuronidase
   7-beta-OH-gliclazide-glucuronide + H2O -> 7-beta-OH-gliclazide + D-glucuronate  (cytosol)
   Genes: 1154903.3.1287_56.peg

27. 7-hydroxy-Efavirenz Glucuronide beta-glucuronidase
   7-hydroxy-Efavirenz Glucuronide + H2O -> 7-hydroxy-Efavirenz + D-glucuronate + H+  (cytosol)
   Genes: 1154903.3.1287_56.peg

28. 8 14-Dihydroxyefavirenz Glucuronide beta-glucuronidase
   8,14-Dihydroxyefavirenz Glucuronide + H2O -> 8,14-Dihydroxyefavirenz + D-glucuronate + H+  (cytosol)
   Genes: 1154903.3.1287_56.peg

29. 8-hydroxy-Efavirenz Glucuronide beta-glucuronidase
   8-hydroxy-Efavirenz Glucuronide + H2O -> 8-hydroxy-Efavirenz + D-glucuronate + H+  (cytosol)
   Genes: 1154903.3.1287_56.peg

30. Acetaminophen glucuronide beta-glucuronidase
   Acetaminophen glucuronide + H2O -> acetaminophen/ paracetamol + D-glucuronate  (cytosol)
   Genes: 1154903.3.1287_56.peg

31. Acetaminophen Glucuronide beta-glucuronidase
   Acetaminophen Glucuronide + H2O -> acetaminophen/ paracetamol + D-glucuronate  (cytosol)
   Genes: 1154903.3.1287_56.peg

32. Acetyl 4-Aminobenzoylglycine Glucuronide beta-glucuronidase
   Acetyl 4-Aminobenzoylglycine Glucuronide + H2O -> Acetyl 4-Aminobenzoylglycine + D-glucuronate  (cytosol)
   Genes: 1154903.3.1287_56.peg

33. 4-Hydroxyalprazolam Glucuronide beta-glucuronidase
   4-Hydroxyalprazolam Glucuronide + H2O -> 4-Hydroxyalprazolam + D-glucuronate  (cytosol)
   Genes: 1154903.3.1287_56.peg

34. Alpha-Hydroxyalprazolam Glucuronide beta-glucuronidase
   Alpha-Hydroxyalprazolam Glucuronide + H2O -> Alpha-Hydroxyalprazolam + D-glucuronate  (cytosol)
   Genes: 1154903.3.1287_56.peg

35. Desmethylalfentanil Glucuronide (AM14 Glucuronide) beta-glucuronidase
   Desmethylalfentanil Glucuronide (AM14 Glucuronide) + H2O -> Desmethylalfentanil (AM14) + D-glucuronate + H+  (cytosol)
   Genes: 1154903.3.1287_56.peg

36. AM1c-glucuronide (cyclosporine) beta-glucuronidase
   AM1c-glucuronide (cyclosporine) + H2O -> AM1c (cyclosporine) + D-glucuronate  (cytosol)
   Genes: 1154903.3.1287_56.peg

37. N-(4-Hydroxyphenyl)Propanamide Glucuronide (AM5 Glucuronide) beta-glucuronidase
   N-(4-Hydroxyphenyl)Propanamide Glucuronide (AM5 Glucuronide) + H2O -> N-(4-Hydroxyphenyl)Propanamide (AM5) + D-glucuronate + H+  (cytosol)
   Genes: 1154903.3.1287_56.peg

38. Desmethylnoralfentanil Glucuronide (AM6 Glucuronide) beta-glucuronidase
   Desmethylnoralfentanil Glucuronide (AM6 Glucuronide) + H2O -> Desmethylnoralfentanil (AM6) + D-glucuronate + H+  (cytosol)
   Genes: 1154903.3.1287_56.peg

39. Carboxylamiodarone Glucuronide (M19) beta-glucuronidase
   Carboxylamiodarone Glucuronide (M19) + H2O -> Carboxylamiodarone (M12) + D-glucuronate + H+  (cytosol)
   Genes: 1154903.3.1287_56.peg

40. Amiodarone Glucuronide (M16) beta-glucuronidase
   Amiodarone Glucuronide (M16) + H2O -> Amiodarone + D-glucuronate + H+  (cytosol)
   Genes: 1154903.3.1287_56.peg

41. Amantadine M6 Glucuronide beta-glucuronidase
   Amantadine M6 Glucuronide + H2O -> Oxidation Product Of M3 M6 + D-glucuronate  (cytosol)
   Genes: 1154903.3.1287_56.peg

42. 4-Aminobenzoylglycine Glucuronide beta-glucuronidase
   4-Aminobenzoylglycine Glucuronide + H2O -> 4-Aminobenzoylglycine + D-glucuronate  (cytosol)
   Genes: 1154903.3.1287_56.peg

43. atorvastatin-acyl-glucuronide / G2 beta-glucuronidase
   atorvastatin-acyl-glucuronide / G2 -> atorvastatin-lactone + D-glucuronate  (cytosol)
   Genes: 1154903.3.1287_56.peg

44. atorvastatin-ether-glucuronide -G1 beta-glucuronidase
   atorvastatin-ether-glucuronide -G1 + 2 H2O -> atorvastatin-acid + 2 D-glucuronate  (cytosol)
   Genes: 1154903.3.1287_56.peg

45. atorvastatin-lactone-ether-glucuronide / G3 beta-glucuronidase
   atorvastatin-lactone-ether-glucuronide / G3 + H2O -> atorvastatin-lactone + D-glucuronate  (cytosol)
   Genes: 1154903.3.1287_56.peg

46. Bis-(P-Hydroxy-Phenyl)-Pyridyl-2-Methane Glucuronide beta-glucuronidase
   Bis-(P-Hydroxy-Phenyl)-Pyridyl-2-Methane Glucuronide + H2O -> (Bis-(P-Hydroxyphenyl)-Pyridyl-2-Methane + D-glucuronate + H+  (cytosol)
   Genes: 1154903.3.1287_56.peg

47. BILR M10 beta-glucuronidase
   BILR M10 + H2O -> BILR 355 + D-glucuronate + H+  (cytosol)
   Genes: 1154903.3.1287_56.peg

48. BILR M12 beta-glucuronidase
   BILR M12 + H2O -> BILR M7 + D-glucuronate + H+  (cytosol)
   Genes: 1154903.3.1287_56.peg

49. BILR M15 beta-glucuronidase
   BILR M15 + H2O -> BILR M14 + D-glucuronate + H+  (cytosol)
   Genes: 1154903.3.1287_56.peg

50. BILR M16 beta-glucuronidase
   BILR M16 + H2O -> BILR 355 + D-glucuronate + H+  (cytosol)
   Genes: 1154903.3.1287_56.peg

51. Bosentan Glucuronide beta-glucuronidase
   Bosentan Glucuronide + H2O -> Bosentan + D-glucuronate + H+  (cytosol)
   Genes: 1154903.3.1287_56.peg

52. Benzoic Acid Glucuronide beta-glucuronidase
   Benzoic Acid Glucuronide + H2O -> benzoate + D-glucuronate + H+  (cytosol)
   Genes: 1154903.3.1287_56.peg

53. S-carboxy ibuprofen beta-glucuronidase
   S-carboxy ibuprofen glucuronide + H2O -> S-carboxy ibuprofen + D-glucuronate + H+  (cytosol)
   Genes: 1154903.3.1287_56.peg

54. Carbamazepine Glucuronide beta-glucuronidase
   Carbamazepine Glucuronide + H2O -> Carbamazepine + D-glucuronate  (cytosol)
   Genes: 1154903.3.1287_56.peg

55. CD6168 Glucuronide beta-glucuronidase
   CD6168 Glucuronide + H2O -> CD6168 + D-glucuronate + 2 H+  (cytosol)
   Genes: 1154903.3.1287_56.peg

56. Chloramphenicol 3-Glucuronide beta-glucuronidase
   Chloramphenicol 3-Glucuronide + H2O -> Chloramphenicol + D-glucuronate  (cytosol)
   Genes: 1154903.3.1287_56.peg

57. Carboxycelecoxib Glucuronide beta-glucuronidase
   Carboxycelecoxib Glucuronide + H2O -> Carboxycelecoxib + D-glucuronate + H+  (cytosol)
   Genes: 1154903.3.1287_56.peg

58. Celecoxib Glucuronide beta-glucuronidase
   Celecoxib Glucuronide + H2O -> Celecoxib + D-glucuronate  (cytosol)
   Genes: 1154903.3.1287_56.peg

59. Clopidogrel Acyl-Beta-D-Glucuronide beta-glucuronidase
   Clopidogrel Acyl-Beta-D-Glucuronide + H2O -> Clopidogrel Carboxylic Acid + D-glucuronate  (cytosol)
   Genes: 1154903.3.1287_56.peg

60. cerivastatin-M1-glucuronide beta-glucuronidase
   cerivastatin-M1-glucuronide + H2O -> cerivastatin-M1 + D-glucuronate  (cytosol)
   Genes: 1154903.3.1287_56.peg

61. cerivastatin-M23-glucuronide beta-glucuronidase
   cerivastatin-M23-glucuronide + H2O -> cerivastatin-M23 + D-glucuronate  (cytosol)
   Genes: 1154903.3.1287_56.peg

62. Deaminated Amiodarone Glucuronide (M14) beta-glucuronidase
   Deaminated Amiodarone Glucuronide (M14) + H2O -> Deaminated Amiodarone (M5) + D-glucuronate  (cytosol)
   Genes: 1154903.3.1287_56.peg

63. Diclofenac Acyl Glucuronide beta-glucuronidase
   Diclofenac Acyl Glucuronide + H2O -> Diclofenac + D-glucuronate + H+  (cytosol)
   Genes: 1154903.3.1287_56.peg

64. Di-N-Desethylamiodarone Glucuronide Conjugate (DDEA_Glc) beta-glucuronidase
   Di-N-Desethylamiodarone Glucuronide Conjugate (DDEA_Glc) + H2O -> Di-N-Desethylamiodarone (DDEA) + D-glucuronate  (cytosol)
   Genes: 1154903.3.1287_56.peg

65. Desmethylastemozole Glucuronide beta-glucuronidase
   Desmethylastemozole Glucuronide + H2O -> Desmethylastemizole + D-glucuronate  (cytosol)
   Genes: 1154903.3.1287_56.peg

66. Cytidine Deaminase (Gemcitabine)
   Gemcitabine + H2O + H+ -> 2,2-Difluorodeoxyuridine + Ammonium  (cytosol)
   Genes: 1154903.3.217.peg

67. Digoxin 16-Glucuronide beta-glucuronidase
   Digoxin 16-Glucuronide + H2O -> Digoxin + D-glucuronate + H+  (cytosol)
   Genes: 1154903.3.1287_56.peg

68. Deleobuvir Glucuronide beta-glucuronidase
   Deleobuvir Glucuronide + H2O -> Deleobuvir + D-glucuronate + 2 H+  (cytosol)
   Genes: 1154903.3.1287_56.peg

69. Donepezil Metabolite M11 beta-glucuronidase
   Donepezil Metabolite M11 + H2O -> 6-O-Desmethyldonepezil + D-glucuronate  (cytosol)
   Genes: 1154903.3.1287_56.peg

70. Donepezil Metabolite M12 beta-glucuronidase
   Donepezil Metabolite M12 + H2O -> 5-O-Desmethyl Donepezil + D-glucuronate  (cytosol)
   Genes: 1154903.3.1287_56.peg

71. Donepezil Metabolite M13 beta-glucuronidase
   Donepezil Metabolite M13 + H2O -> Donepezil Metabolite M9 + D-glucuronate  (cytosol)
   Genes: 1154903.3.1287_56.peg

72. Donepezil Metabolite M14 beta-glucuronidase
   Donepezil Metabolite M14 + H2O -> Donepezil Metabolite M9 + D-glucuronate  (cytosol)
   Genes: 1154903.3.1287_56.peg

73. Etravarine Dihydroxylated Glucuronide beta-glucuronidase
   Etravarine Dihydroxylated Glucuronide + H2O -> Etravarine Dihydroxylated (M4, M5, M6) + D-glucuronate + H+  (cytosol)
   Genes: 1154903.3.1287_56.peg

74. Dihydroxyvoriconazole Glucuronide beta-glucuronidase
   Dihydroxyvoriconazole Glucuronide + H2O -> Dihydroxyvoriconazole + D-glucuronate + H+  (cytosol)
   Genes: 1154903.3.1287_56.peg

75. Dextrorphan O-Glucuronide beta-glucuronidase
   Dextrorphan O-Glucuronide + H2O -> Dextrorphan + D-glucuronate + H+  (cytosol)
   Genes: 1154903.3.1287_56.peg

76. Efavirenz Glucuronide beta-glucuronidase
   Efavirenz Glucuronide + H2O -> Efavirenz + D-glucuronate + H+  (cytosol)
   Genes: 1154903.3.1287_56.peg

77. Eltrombopag Glucuronide (M2) beta-glucuronidase
   Eltrombopag Glucuronide (M2) + H2O -> Eltrombopag + D-glucuronate + H+  (cytosol)
   Genes: 1154903.3.1287_56.peg

78. Eltrombopag M4 (Glucuronide Conjugate) beta-glucuronidase
   Eltrombopag M4 (Glucuronide Conjugate) + H2O -> D-glucuronate + H+ + Sb_Y (Intermediate Of M4)  (cytosol)
   Genes: 1154903.3.1287_56.peg

79. Estradiol-17-glucuronide beta-glucuronidase
   17beta-estradiol 3-glucosiduronic acid + H2O -> Estradiol c + D-glucuronate + H+  (cytosol)
   Genes: 1154903.3.1287_56.peg

80. Estriol-16-glucuronide beta-glucuronidase
   16-Glucuronide-estriol + H2O -> Estriol c + D-glucuronate + H+  (cytosol)
   Genes: 1154903.3.1287_56.peg

81. Estrone-3-glucuronide beta-glucuronidase
   estrone 3-glucosiduronic acid + H2O -> Estrone cytosol + D-glucuronate + H+  (cytosol)
   Genes: 1154903.3.1287_56.peg

82. Ezetimibe Glucuronide beta-glucuronidase
   Ezetimibe Glucuronide + H2O -> Ezetimibe + D-glucuronate  (cytosol)
   Genes: 1154903.3.1287_56.peg

83. fluvstatin-glucuronide beta-glucuronidase
   fluvstatin-glucuronide + H2O -> fluvastatin + D-glucuronate  (cytosol)
   Genes: 1154903.3.1287_56.peg

84. des-isopropyl-dihydro-fluvastatin-tetranor-glucuronide beta-glucuronidase
   des-isopropyl-dihydro-fluvastatin-tetranor-glucuronide + H2O -> des-isopropyl-dihydro-fluvastatin-tetranor + D-glucuronate  (cytosol)
   Genes: 1154903.3.1287_56.peg

85. Galantamine Glucuronide beta-glucuronidase
   Galantamine Glucuronide + H2O -> D-glucuronate + Galantamine  (cytosol)
   Genes: 1154903.3.1287_56.peg

86. Gemfibrozil 1-O-Beta-Glucuronide beta-glucuronidase
   Gemfibrozil 1-O-Beta-Glucuronide + H2O -> D-glucuronate + Gemfibrozil + H+  (cytosol)
   Genes: 1154903.3.1287_56.peg

87. M3 Glucuronide beta-glucuronidase
   M3 Glucuronide + H2O -> D-glucuronate + Gemfibrozil M3 (Benzoic Acid Metabolite) + H+  (cytosol)
   Genes: 1154903.3.1287_56.peg

88. M2 Glucuronide beta-glucuronidase
   M2 Glucuronide + H2O -> D-glucuronate + Gemfibrozil M2 (Benzyl Alcohol Metabolite) + H+  (cytosol)
   Genes: 1154903.3.1287_56.peg

89. M1 Glucuronide beta-glucuronidase
   M1 Glucuronide + H2O -> D-glucuronate + Gemfibrozil M1 (4-Ring Hydroxylated Metabolite) + H+  (cytosol)
   Genes: 1154903.3.1287_56.peg

90. glucuronide-thiomethyl-acetaminophen conjugate beta-glucuronidase
   glucuronide-thiomethyl-acetaminophen conjugate + H2O -> D-glucuronate + thiomethyl-conjugate-acetaminophen  (cytosol)
   Genes: 1154903.3.1287_56.peg

91. Hesperetin 3 7-Diglucuronide beta-glucuronidase
   H2O + Hesperetin 3,7-Diglucuronide -> D-glucuronate + Hesperetin 7-O-Glucuronide (Aglycone Of Hesperidin)  (cytosol)
   Genes: 1154903.3.1287_56.peg

92. Hesperetin 7-O-Glucuronide (Aglycone Of Hesperidin) beta-glucuronidase
   H2O + Hesperetin 7-O-Glucuronide (Aglycone Of Hesperidin) -> D-glucuronate + Hesperetin  (cytosol)
   Genes: 1154903.3.1287_56.peg

93. Hesperetin 3 7-Diglucuronide beta-glucuronidase
   H2O + Hesperetin 3,7-Diglucuronide -> D-glucuronate + Hesperetin 3-O-Glucuronide (Aglycone Of Hesperidin)  (cytosol)
   Genes: 1154903.3.1287_56.peg

94. Hesperetin 3-O-Glucuronide (Aglycone Of Hesperidin) beta-glucuronidase
   H2O + Hesperetin 3-O-Glucuronide (Aglycone Of Hesperidin) -> D-glucuronate + Hesperetin  (cytosol)
   Genes: 1154903.3.1287_56.peg

95. Hesperetin 3-O-Glucuronide 7-Sulfate beta-glucuronidase
   H2O + Hesperetin 3-O-Glucuronide 7-Sulfate -> D-glucuronate + H+ + Hesperetin 7-O-Sulfate  (cytosol)
   Genes: 1154903.3.1287_56.peg

96. Hesperetin 7-O-Glucuronide 3-Sulfate beta-glucuronidase
   H2O + Hesperetin 7-O-Glucuronide 3-Sulfate -> D-glucuronate + H+ + Hesperetin 3-O-Sulfate  (cytosol)
   Genes: 1154903.3.1287_56.peg

97. ibuprofen acyl glucuronide beta-glucuronidase
   H2O + ibuprofen acyl glucuronide -> D-glucuronate + H+ + ibuprofen-S  (cytosol)
   Genes: 1154903.3.1287_56.peg

98. Indomethacin Glucuronide beta-glucuronidase
   H2O + Indomethacin Glucuronide -> D-glucuronate + H+ + Indomethacin  (cytosol)
   Genes: 1154903.3.1287_56.peg

99. Indanyl Glucuronide M1 beta-glucuronidase
   H2O + Indanyl Glucuronide M1 -> D-glucuronate + H+ + Indinavir  (cytosol)
   Genes: 1154903.3.1287_56.peg

100. Isosorbide 5-Mononitrate 2-Beta-D-Glucuronide beta-glucuronidase
   H2O + Isosorbide 5-Mononitrate 2-Beta-D-Glucuronide -> D-glucuronate + Isosorbide 5-Mononitrate  (cytosol)
   Genes: 1154903.3.1287_56.peg

101. Ketoprofen Glucuronide beta-glucuronidase
   H2O + Ketoprofen Glucuronide -> D-glucuronate + H+ + Ketoprofen (2-(3-Benzoylphenyl)Propionic Acid)  (cytosol)
   Genes: 1154903.3.1287_56.peg

102. Losartan-N1-glucuronide beta-glucuronidase
   H2O + Losartan-N1-glucuronide -> D-glucuronate + H+ + Losartan  (cytosol)
   Genes: 1154903.3.1287_56.peg

103. Losartan-M4 (glucuronide derivative) beta-glucuronidase
   H2O + Losartan-M4 (glucuronide derivative) -> D-glucuronate + H+ + Losartan-E3174/ losartan-M6  (cytosol)
   Genes: 1154903.3.1287_56.peg

104. Losartan-N2-glucuronide / Losartan-M7 beta-glucuronidase
   H2O + Losartan-N2-glucuronide / Losartan-M7 -> D-glucuronate + H+ + Losartan  (cytosol)
   Genes: 1154903.3.1287_56.peg

105. Midazolam-glucuronide beta-glucuronidase
   H2O + Midazolam-Glucuronide -> D-glucuronate + H+ + Midazolam  (cytosol)
   Genes: 1154903.3.1287_56.peg

106. Midazolam Glucuronide beta-glucuronidase
   H2O + Midazolam Glucuronide -> D-glucuronate + Midazolam  (cytosol)
   Genes: 1154903.3.1287_56.peg

107. Misonidazole Glucuronide beta-glucuronidase
   H2O + Misonidazole Glucuronide -> D-glucuronate + Misonidazole  (cytosol)
   Genes: 1154903.3.1287_56.peg

108. Morphine 3-Glucuronide beta-glucuronidase
   H2O + Morphine 3-Glucuronide -> D-glucuronate + H+ + Morphine  (cytosol)
   Genes: 1154903.3.1287_56.peg

109. Morphine 6-Glucuronide beta-glucuronidase
   H2O + Morphine 6-Glucuronide -> D-glucuronate + H+ + Morphine  (cytosol)
   Genes: 1154903.3.1287_56.peg

110. Metronidazole Beta-D-Glucuronide beta-glucuronidase
   H2O + Metronidazole Beta-D-Glucuronide -> D-glucuronate + Metronidazole  (cytosol)
   Genes: 1154903.3.1287_56.peg

111. Nisoldipine (M5) Glucuronide beta-glucuronidase
   H2O + Nisoldipine (M5) Glucuronide -> D-glucuronate + H+ + Nisoldipine (M5)  (cytosol)
   Genes: 1154903.3.1287_56.peg

112. Norverapamil Glucuronide beta-glucuronidase
   H2O + H+ + Norverapamil Glucuronide -> D-glucuronate + Norverapamil  (cytosol)
   Genes: 1154903.3.1287_56.peg

113. N-Hydroxylated Phenacetin Glucuronide beta-glucuronidase
   N-Hydroxylated Phenacetin Glucuronide + H2O -> N-Hydroxylated Phenacetin + D-glucuronate  (cytosol)
   Genes: 1154903.3.1287_56.peg

114. O-Desmethylepigalantamine Glucuronide beta-glucuronidase
   H2O + O-Desmethylepigalantamine Glucuronide -> D-glucuronate + O-Desmethylepigalantamine  (cytosol)
   Genes: 1154903.3.1287_56.peg

115. O-Desmethylgalantamine Glucuronide beta-glucuronidase
   H2O + O-Desmethylgalantamine Glucuronide -> D-glucuronate + O-Desmethylgalantamine  (cytosol)
   Genes: 1154903.3.1287_56.peg

116. Etravarine Monohydroxylated Glucuronide (M7) beta-glucuronidase
   H2O + Etravarine Monohydroxylated Glucuronide (M7) -> D-glucuronate + H+ + Etravarine Monohydroxylated (M1, M2, M3)  (cytosol)
   Genes: 1154903.3.1287_56.peg

117. Phenobarbital O-Glucuronide beta-glucuronidase
   H2O + Phenobarbital O-Glucuronide -> D-glucuronate + P-Hydroxyphenobarbital  (cytosol)
   Genes: 1154903.3.1287_56.peg

118. 3-(3-Hydroxyphenyl)Propionate Glucuronide beta-glucuronidase
   H2O + 3-(3-Hydroxyphenyl)Propionate Glucuronide -> D-glucuronate + p-hydroxyphenylpropionic acid  (cytosol)
   Genes: 1154903.3.1287_56.peg

119. Phenacetin Glucuronide beta-glucuronidase
   H2O + Phenacetin Glucuronide -> N-Hydroxylated Phenacetin + D-glucuronate  (cytosol)
   Genes: 1154903.3.1287_56.peg

120. Probenecid Acyl Beta-D-Glucuronide beta-glucuronidase
   H2O + Probenecid Acyl Beta-D-Glucuronide -> D-glucuronate + H+ + Probenecid  (cytosol)
   Genes: 1154903.3.1287_56.peg

121. Prontosil Glucuronide beta-glucuronidase
   H2O + Prontosil Glucuronide -> D-glucuronate + Prontosil  (cytosol)
   Genes: 1154903.3.1287_56.peg

122. Propranolol Glucuronide beta-glucuronidase
   H2O + Propranolol Glucuronide -> D-glucuronate + Propranolol  (cytosol)
   Genes: 1154903.3.1287_56.peg

123. Paroxetine Mii Glucuronide beta-glucuronidase
   H2O + Paroxetine Mii Glucuronide -> D-glucuronate + H+ + Paroxetine Mii  (cytosol)
   Genes: 1154903.3.1287_56.peg

124. Paroxetine Mi Glucuronide beta-glucuronidase
   H2O + Paroxetine Mi Glucuronide -> D-glucuronate + H+ + Paroxetine Mi  (cytosol)
   Genes: 1154903.3.1287_56.peg

125. pitavastatin-glucuronide beta-glucuronidase
   2 H2O + pitavastatin-glucuronide -> 2 D-glucuronate + 2 H+ + pitavastatin  (cytosol)
   Genes: 1154903.3.1287_56.peg

126. pravastatin glucuronide beta-glucuronidase
   H2O + pravastatin glucuronide -> D-glucuronate + pravastatin  (cytosol)
   Genes: 1154903.3.1287_56.peg

127. Lactam N-Glucuronide Of R406 beta-glucuronidase
   H2O + Lactam N-Glucuronide Of R406 -> D-glucuronate + H+ + R406  (cytosol)
   Genes: 1154903.3.1287_56.peg

128. Glucuronide R529 beta-glucuronidase
   H2O + Glucuronide R529 -> D-glucuronate + H+ + R529  (cytosol)
   Genes: 1154903.3.1287_56.peg

129. Regorafenib-glucuronide beta-glucuronidase
   H2O + regorafenib-N-ß-glucuronide -> D-glucuronate + H+ + Regorafenib  (cytosol)
   Genes: 1154903.3.1287_56.peg

130. Repaglinide Acyl-Beta-D-Glucuronide beta-glucuronidase
   H2O + Repaglinide Acyl-Beta-D-Glucuronide -> D-glucuronate + H+ + Repaglinide  (cytosol)
   Genes: 1154903.3.1287_56.peg

131. SKF 104557 Carbamyl Glucuronide beta-glucuronidase
   H2O + SKF 104557 Carbamyl Glucuronide -> CO2 + D-glucuronate + H+ + SKF 104557 (N-Despropyl Ropinirole)  (cytosol)
   Genes: 1154903.3.1287_56.peg

132. SKF 96990 Glucuronide beta-glucuronidase
   H2O + SKF 96990 Glucuronide -> D-glucuronate + SKF 96990  (cytosol)
   Genes: 1154903.3.1287_56.peg

133. SKF 89124 Glucuronide beta-glucuronidase
   H2O + SKF 89124 Glucuronide -> D-glucuronate + Hydroxy Ropinirole  (cytosol)
   Genes: 1154903.3.1287_56.peg

134. rosuvastatin-glucuronide beta-glucuronidase
   2 H2O + rosuvastatin-glucuronide -> 2 D-glucuronate + 2 H+ + rosuvastatin  (cytosol)
   Genes: 1154903.3.1287_56.peg

135. R-6-Hydroxywarfarin Glucuronate beta-glucuronidase
   R-6-Hydroxywarfarin Glucuronate + H2O -> R-6-Hydroxywarfarin + D-glucuronate + 2 H+  (cytosol)
   Genes: 1154903.3.1287_56.peg

136. R-7-Hydroxy Warfarin Glucuronate beta-glucuronidase
   R-7-Hydroxy Warfarin Glucuronate + H2O -> R-7-Hydroxywarfarin + D-glucuronate + 2 H+  (cytosol)
   Genes: 1154903.3.1287_56.peg

137. R-8-Hydroxywarfarin Glucuronate beta-glucuronidase
   R-8-Hydroxywarfarin Glucuronate + H2O -> R-8-Hydroxywarfarin + D-glucuronate + 2 H+  (cytosol)
   Genes: 1154903.3.1287_56.peg

138. SCH 488128 beta-glucuronidase
   H2O + SCH 488128 -> Ezetimibe + D-glucuronate  (cytosol)
   Genes: 1154903.3.1287_56.peg

139. SCH 57871 Glucuronide beta-glucuronidase
   H2O + SCH 57871 Glucuronide -> D-glucuronate + SCH 57871  (cytosol)
   Genes: 1154903.3.1287_56.peg

140. Nw 1689 Acyl Glucuronide beta-glucuronidase
   H2O + Nw 1689 Acyl Glucuronide -> D-glucuronate + H+ + Nw 1689 (N-Dealkylated Safinamide)  (cytosol)
   Genes: 1154903.3.1287_56.peg

141. Sulfathiazole Glucuronide beta-glucuronidase
   H2O + Sulfathiazole Glucuronide -> D-glucuronate + Sulfathiazole  (cytosol)
   Genes: 1154903.3.1287_56.peg

142. simvastatin-acyl-glucuronide beta-glucuronidase
   H2O + simvastatin-acyl-glucuronide -> D-glucuronate + H+ + simvastatin dihydroxy acid form  (cytosol)
   Genes: 1154903.3.1287_56.peg

143. 2-Sulfamoylacetylphenol Glucuronide beta-glucuronidase
   H2O + 2-Sulfamoylacetylphenol Glucuronide -> D-glucuronate + H+ + 2-Sulfamoylacetylphenol  (cytosol)
   Genes: 1154903.3.1287_56.peg

144. SN38 glucuronide beta-glucuronidase
   H2O + SN38 glucuronide -> D-glucuronate + H+ + SN-38  (cytosol)
   Genes: 1154903.3.1287_56.peg

145. Sulfinpyrazone Glucuronide beta-glucuronidase
   H2O + Sulfinpyrazone Glucuronide -> D-glucuronate + Sulfinpyrazone  (cytosol)
   Genes: 1154903.3.1287_56.peg

146. Sulfinpyrazone Sulfone Glucuronide beta-glucuronidase
   H2O + Sulfinpyrazone Sulfone Glucuronide -> D-glucuronate + Sulfinpyrazone Sulfone  (cytosol)
   Genes: 1154903.3.1287_56.peg

147. Sitagliptin M3 (Ether Glucuronide Conjugate Of A Hydroxylated Derivative) beta-glucuronidase
   H2O + Sitagliptin M3 (Ether Glucuronide Conjugate Of A Hydroxylated Derivative) -> D-glucuronate + Sitagliptin  (cytosol)
   Genes: 1154903.3.1287_56.peg

148. Sitagliptin M4 (N-Carbomyl Glucuronide Conjugate) beta-glucuronidase
   H2O + H+ + Sitagliptin M4 (N-Carbomyl Glucuronide Conjugate) -> CO2 + D-glucuronate + Sitagliptin  (cytosol)
   Genes: 1154903.3.1287_56.peg

149. S-4-Hydroxywarfarin Glucuronate beta-glucuronidase
   S-4-Hydroxywarfarin Glucuronate + H2O -> S-4-Hydroxywarfarin + D-glucuronate + 2 H+  (cytosol)
   Genes: 1154903.3.1287_56.peg

150. S-6-Hydroxywarfarin Glucuronate beta-glucuronidase
   S-6-Hydroxywarfarin Glucuronate + H2O -> S-6-Hydroxywarfarin + D-glucuronate + 2 H+  (cytosol)
   Genes: 1154903.3.1287_56.peg

151. N-(2-Methyl-3-Chlorophenyl)-Anthranilic Acid beta-glucuronidase
   H2O + N-(2-Methyl-3-Chlorophenyl)-Anthranilic Acid -> D-glucuronate + H+ + Tolfenamic Acid  (cytosol)
   Genes: 1154903.3.1287_56.peg

152. Troglitazone Glucuronide beta-glucuronidase
   H2O + Troglitazone Glucuronide -> D-glucuronate + Troglitazone  (cytosol)
   Genes: 1154903.3.1287_56.peg

153. N-(2-Hydroxymethyl-3-Chlorophenyl)-Anthranilic Acid beta-glucuronidase
   H2O + N-(2-Hydroxymethyl-3-Chlorophenyl)-Anthranilic Acid -> D-glucuronate + H+ + Tolfenamic Acid 2  (cytosol)
   Genes: 1154903.3.1287_56.peg

154. N-(2-Hydroxymethyl-3-Chloro-4-Hydroxyphenyl)-Anthranilic Acid beta-glucuronidase
   H2O + N-(2-Hydroxymethyl-3-Chloro-4-Hydroxyphenyl)-Anthranilic Acid -> D-glucuronate + H+ + Tolfenamic Acid 2A  (cytosol)
   Genes: 1154903.3.1287_56.peg

155. N-(2-Formyl-3-Chlorophenyl) Anthranilic Acid beta-glucuronidase
   H2O + N-(2-Formyl-3-Chlorophenyl) Anthranilic Acid -> D-glucuronate + H+ + Tolfenamic Acid 3  (cytosol)
   Genes: 1154903.3.1287_56.peg

156. Tolfenamic Acid M4A beta-glucuronidase
   H2O + Tolfenamic Acid M4A -> D-glucuronate + H+ + Tolfenamic Acid 1A  (cytosol)
   Genes: 1154903.3.1287_56.peg

157. N-(2-Methyl-3- Chloro-4-Hydroxyphenyl)-Anthranilic Acid beta-glucuronidase
   H2O + N-(2-Methyl-3- Chloro-4-Hydroxyphenyl)-Anthranilic Acid -> D-glucuronate + H+ + Tolfenamic Acid 1A  (cytosol)
   Genes: 1154903.3.1287_56.peg

158. Tolfenamic Acid M5A beta-glucuronidase
   H2O + Tolfenamic Acid M5A -> D-glucuronate + Tolfenamic Acid 1B  (cytosol)
   Genes: 1154903.3.1287_56.peg

159. Tolfenamic Acid M5B beta-glucuronidase
   H2O + Tolfenamic Acid M5B -> D-glucuronate + N-(2-Methyl-3-Chloro-5-Hydroxyphenyl)-Anthranilic Acid  (cytosol)
   Genes: 1154903.3.1287_56.peg

160. N-(2-Methyl-3-Chloro-5-Hydroxyphenyl)-Anthranilic Acid beta-glucuronidase
   H2O + N-(2-Methyl-3-Chloro-5-Hydroxyphenyl)-Anthranilic Acid -> D-glucuronate + H+ + Tolfenamic Acid 1B  (cytosol)
   Genes: 1154903.3.1287_56.peg

161. N-(2-Carboxy-3-Chlorophenyl)-Anthranilic Acid beta-glucuronidase
   H2O + N-(2-Carboxy-3-Chlorophenyl)-Anthranilic Acid -> D-glucuronate + H+ + Tolfenamic Acid 4  (cytosol)
   Genes: 1154903.3.1287_56.peg

162. N-(2-Methyl-3-Chloro-4-Metoxyphenyl)-Anthranilic Acid beta-glucuronidase
   H2O + N-(2-Methyl-3-Chloro-4-Metoxyphenyl)-Anthranilic Acid -> D-glucuronate + H+ + Tolfenamic Acid 1X  (cytosol)
   Genes: 1154903.3.1287_56.peg

163. Telmisartan Glucuronide beta-glucuronidase
   H2O + Telmisartan Glucuronide -> D-glucuronate + H+ + Telmisartan  (cytosol)
   Genes: 1154903.3.1287_56.peg

164. Tolcapone N-Acetyl Amino Glucuronide beta-glucuronidase
   H2O + Tolcapone N-Acetyl Amino Glucuronide -> D-glucuronate + Tolcapone N-Acetyl Amino Metabolite  (cytosol)
   Genes: 1154903.3.1287_56.peg

165. Tolcapone Amine Glucuronide beta-glucuronidase
   H2O + Tolcapone Amine Glucuronide -> D-glucuronate + Tolcapone Amine Derivative  (cytosol)
   Genes: 1154903.3.1287_56.peg

166. Tolcapone 3-Beta-D-Glucuronide beta-glucuronidase
   H2O + Tolcapone 3-Beta-D-Glucuronide -> D-glucuronate + Tolcapone  (cytosol)
   Genes: 1154903.3.1287_56.peg

167. Tempol 1-O-Glucuronide And 4-O-Glucoside beta-glucuronidase
   H2O + Tempol 1-O-Glucuronide And 4-O-Glucoside -> D-glucuronate + H+ + Tempol 4-O-Glucoside  (cytosol)
   Genes: 1154903.3.1287_56.peg

168. Tempol 4-O-Glucuronide beta-glucuronidase
   H2O + Tempol 4-O-Glucuronide -> D-glucuronate + H+ + Tempol Hydroxylamine  (cytosol)
   Genes: 1154903.3.1287_56.peg

169. thiomethyl-sulphoxide-acetaminophen-glucuronide beta-glucuronidase
   H2O + thiomethyl-sulphoxide-acetaminophen-glucuronide -> D-glucuronate + thiomethyl-sulphoxide-conjugate-acetaminophen  (cytosol)
   Genes: 1154903.3.1287_56.peg

170. Eltrombopag M3 (Glucuronide Conjugate) beta-glucuronidase
   2 S-Adenosyl-L-homocysteine + Eltrombopag M3 (Glucuronide Conjugate) + 4 H+ + 2 NADH -> 2 S-Adenosyl-L-methionine + D-glucuronate + 2 NAD+ + Sb-611855 (Intermediate Of M3)  (cytosol)
   Genes: 1154903.3.1287_56.peg

171. glucuronide-conjugate of 3-methoxy-acetaminophen beta-glucuronidase
   S-Adenosyl-L-methionine + glucuronide-conjugate of 3-methoxy-acetaminophen + H2O -> 3-methoxy-acetaminophen + S-Adenosyl-L-homocysteine + D-glucuronate + H+  (cytosol)
   Genes: 1154903.3.1287_56.peg